Citric acid cycle in Escherichia coli 174900
Subsystem of AGORA2 Escherichia coli 174900, a genome-scale metabolic model of Escherichia coli 174900, version 2.01. It holds 26 reactions and 37 genes.

1. aconitase (half-reaction A, Citrate hydro-lyase), EC 4.2.1.3
   Citrate <=> cis-Aconitate + Water  (cytosol)
   Genes: EC174900_RS01920 or (EC174900_RS08445 and EC174900_RS08445)

2. aconitase (half-reaction B, Isocitrate hydro-lyase), EC 4.2.1.3
   cis-Aconitate + Water <=> Isocitrate  (cytosol)
   Genes: EC174900_RS01920 or (EC174900_RS08445 and EC174900_RS08445)

3. isocitrate dehydrogenase NAD irreversible
   Isocitrate + Nicotinamide adenine dinucleotide => 2-Oxoglutarate + Carbon dioxide + Nicotinamide adenine dinucleotide - reduced  (cytosol)

4. 2-oxoglutarate dehydrogenase, EC 1.2.4.2
   2-Oxoglutarate + proton + Thiamine diphosphate => 3-Carboxy-1-hydroxypropyl-ThPP + Carbon dioxide  (cytosol)
   Genes: 1116003.3.367_13.peg or 1116003.3.983_11.peg or 1116003.3.984_12.peg

5. 3-Carboxy-1-hydroxypropyl-ThPP:lipoamide, EC 1.2.4.2
   3-Carboxy-1-hydroxypropyl-ThPP + lipoamide <=> S-Succinyldihydrolipoamide + Thiamine diphosphate  (cytosol)
   Genes: 1116003.3.367_13.peg or 1116003.3.983_11.peg or 1116003.3.984_12.peg

6. Isocitrate Dehydrogenase (NADP), EC 1.1.1.42
   Isocitrate + Nicotinamide adenine dinucleotide phosphate => 2-Oxoglutarate + Carbon dioxide + Nicotinamide adenine dinucleotide phosphate - reduced  (cytosol)
   Genes: 1116003.3.1458_7.peg

7. Isocitrate lyase, EC 4.1.3.1
   Isocitrate => glyoxylate + Succinate  (cytosol)
   Genes: 1116003.3.4482_41.peg

8. succinate dehydrogenase
   Flavin adenine dinucleotide oxidized + Succinate => Flavin adenine dinucleotide reduced + Fumarate  (cytosol)

9. fumarate reductase, EC 1.3.99.1
   Fumarate + Menaquinol 8 => Menaquinone 8 + Succinate  (cytosol)
   Genes: 1116003.3.4402_24.peg or 1116003.3.4403_26.peg

10. Malate dehydrogenase (menaquinone 8 as acceptor), EC 1.1.5.4
   L-malate + Menaquinone 8 => Menaquinol 8 + Oxaloacetate  (cytosol)
   Genes: 1116003.3.2597_40.peg

11. Malate Dehydrogenase, EC 1.1.1.299, 1.1.1.37
   L-malate + Nicotinamide adenine dinucleotide <=> proton + Nicotinamide adenine dinucleotide - reduced + Oxaloacetate  (cytosol)
   Genes: 1116003.3.3682_38.peg

12. ITP oxaloacetate carboxy lyase adding ITP phosphoenolpyruvate forming, irreversible
   ITP(3-) + Oxaloacetate => Carbon dioxide + IDP(3-) + Phosphoenolpyruvate  (cytosol)
   Genes: EC174900_RS20945

13. Oxaloacetate synthase, reversible, EC 2.3.3.1, 2.3.3.3, 4.1.3.7
   Citrate + Coenzyme A + proton <=> Acetyl-CoA + Water + Oxaloacetate  (cytosol)
   Genes: 1116003.3.978.peg

14. phosphoenolpyruvate carboxykinase, EC 4.1.1.49
   ATP + Oxaloacetate => ADP + Carbon dioxide + Phosphoenolpyruvate  (cytosol)
   Genes: EC174900_RS19675

15. succinate dehydrogenase (irreversible) (menaquinone8)
   Menaquinone 8 + Succinate => Fumarate + Menaquinol 8  (cytosol)
   Genes: 1116003.3.979_29.peg or 1116003.3.980_33.peg

16. fumarate reductase, EC 1.3.99.1
   2-Demethylmenaquinol 8 + Fumarate => 2-Demethylmenaquinone 8 + Succinate  (cytosol)
   Genes: 1116003.3.4402_24.peg or 1116003.3.4403_26.peg

17. succinate dehydrogenase (irreversible), EC 1.3.5.2
   Ubiquinone-8 + Succinate => Fumarate + Ubiquinol-8  (cytosol)
   Genes: 1116003.3.979_29.peg or 1116003.3.980_33.peg

18. fumarate reductase, EC 1.3.99.1
   Fumarate + Ubiquinol-8 => Ubiquinone-8 + Succinate  (cytosol)

19. succinyl-CoA synthetase (ADP-forming), EC 6.2.1.5
   ATP + Coenzyme A + Succinate <=> ADP + hydrogenphosphate + Succinyl-CoA  (cytosol)
   Genes: 1116003.3.985_21.peg or 1116003.3.986_20.peg

20. succinyl-CoA:enzyme N6-(dihydrolipoyl)lysine S-succinyltransferase, irreversible
   dihydrolipoamide + Succinyl-CoA => S-Succinyldihydrolipoamide + Coenzyme A  (cytosol)
   Genes: 1116003.3.367_13.peg or 1116003.3.983_11.peg or 1116003.3.984_12.peg

21. Fumarase, EC 4.2.1.2
   Fumarate + Water <=> L-malate  (cytosol)
   Genes: 1116003.3.1967_36.peg or 1116003.3.1968_34.peg or 1116003.3.4619_35.peg or 1116003.3.4637_36.peg

22. (S)-Malate:FAD oxidoreductase, irreversible
   Flavin adenine dinucleotide oxidized + L-malate => Flavin adenine dinucleotide reduced + Oxaloacetate  (cytosol)
   Genes: EC174900_RS13330 or WP_000758072.1

23. Malate dehydrogenase (ubiquinone 8 as acceptor), EC 1.1.5.4
   L-malate + Ubiquinone-8 => Oxaloacetate + Ubiquinol-8  (cytosol)
   Genes: 1116003.3.2597_40.peg

24. malic enzyme (NAD), EC 1.1.1.38
   L-malate + Nicotinamide adenine dinucleotide => Carbon dioxide + Nicotinamide adenine dinucleotide - reduced + Pyruvate  (cytosol)
   Genes: WP_000433464.1 or EC174900_RS09340

25. Citrate Lyase, EC 4.1.3.6
   Citrate => Acetate + Oxaloacetate  (cytosol)
   Genes: EC174900_RS04470 or EC174900_RS04465 or EC174900_RS04475

26. succinate dehyrdogenase, EC 1.3.99.1
   Flavin adenine dinucleotide reduced + Ubiquinone-8 <=> Flavin adenine dinucleotide oxidized + Ubiquinol-8  (cytosol)
   Genes: ((EC174900_RS04995 or EC174900_RS22590 or EC174900_RS24035 or WP_000775540.1) and (EC174900_RS22595 or EC174900_RS05000)) or EC174900_RS04985 or EC174900_RS04990